One subsystem of Path2Models BMID000000140236, a genome-scale metabolic model of Azospira oryzae (strain ATCC BAA-33 / DSM 13638 / PS): 25 reactions and 28 genes.
The model assigns no subsystems; reactions are grouped by the KEGG pathway of their KEGG reaction, so a group may be only a fragment of its pathway. Arrows are two-way because the pipeline did not curate directions.

reaction | equation | compartment | EC | gene rule | PMID
Acetyl-CoA:acetyl-CoA C-acetyltransferase | CoA + acetoacetyl-CoA(4-) <=> 2 acetyl-CoA(4-) | intracellular | 2.3.1.16, 2.3.1.9 | Dsui_0325 or Dsui_0976 or Dsui_3239 | -
(S)-3-hydroxy-3-methylglutaryl-CoA acetoacetate-lyase (acetyl-CoA-forming) | acetoacetate + acetyl-CoA(4-) <=> (3S)-3-hydroxy-3-methylglutaryl-CoA(5-) | intracellular | 4.1.3.4 | Dsui_0984 | -
(S)-3-Hydroxy-3-methylglutaryl-CoA hydro-lyase (trans-3-methylglutaconyl-CoA-forming) | H2O + 3-methylglutaconyl-CoA <=> (3S)-3-hydroxy-3-methylglutaryl-CoA(5-) | intracellular | 4.2.1.18 | Dsui_0981 | -
acetyl-CoA:propanoyl-CoA 2-C-acetyltransferase | CoA + 2-methylacetoacetyl-CoA(4-) <=> acetyl-CoA(4-) + propionyl-CoA(4-) | intracellular | 2.3.1.16, 2.3.1.9 | Dsui_0317 | -
Propanoyl-CoA:carbon-dioxide ligase (ADP-forming) | H(+) + (S)-methylmalonyl-CoA(5-) + ADP + phosphate <=> ATP + bicarbonate + propionyl-CoA(4-) | intracellular | 6.4.1.3 | Dsui_0516 or Dsui_0517 | -
3-Methylcrotonoyl-CoA:carbon-dioxide ligase (ADP-forming) | H(+) + ADP + phosphate + 3-methylglutaconyl-CoA <=> ATP + 3-methylbut-2-enoyl-CoA + bicarbonate | intracellular | 6.4.1.4 | Dsui_0980 or Dsui_0982 | -
3-Hydroxyisopentyl-CoA hydro-lyase | H2O + 3-methylbut-2-enoyl-CoA <=> 3-hydroxyisovaleryl-CoA | intracellular | 4.2.1.17 | Dsui_0323 or Dsui_1378 | -
3-methylbutanoyl-CoA:(acceptor) 2,3-oxidoreductase | H(+) + isovaleryl-CoA + FAD <=> H(+) + FADH2 + 3-methylbut-2-enoyl-CoA | intracellular | 1.3.8.4, 1.3.8.7, 1.3.99.10, 1.3.99.3 | Dsui_0975 | -
(2S,3S)-3-Hydroxy-2-methylbutanoyl-CoA hydro-liase | H2O + 2-methylbut-2-enoyl-CoA <=> (2S,3S)-3-hydroxy-2-methylbutanoyl-CoA(4-) | intracellular | 4.2.1.17 | Dsui_0323 or Dsui_1378 | -
(2S,3S)-3-hydroxy-2-methylbutanoyl-CoA:NAD+ oxidoreductase | H(+) + NADH(2-) + 2-methylacetoacetyl-CoA(4-) <=> (2S,3S)-3-hydroxy-2-methylbutanoyl-CoA(4-) + NAD(+) | intracellular | 1.1.1.178, 1.1.1.35 | Dsui_0323 | -
enzyme N6-(dihydrolipoyl)lysine:NAD+ oxidoreductase | H(+) + NADH(2-) + Enzyme N6-(lipoyl)lysine <=> dihydrolipoylprotein + NAD(+) | intracellular | 1.8.1.4 | Dsui_1576 or Dsui_2219 or Dsui_2217 or Dsui_2218 or Dsui_1577 or Dsui_1578 | -
(S)-2-methylbutanoyl-CoA:enzyme N6-(dihydrolipoyl)lysine S-(2-methylbutanoyl)transferase | dihydrolipoylprotein + 2-methylbutanoyl-CoA <=> CoA + [Dihydrolipoyllysine-residue (2-methylpropanoyl)transferase] S-(2-methylbutanoyl)dihydrolipoyllysine | intracellular | 2.3.1.168 | Dsui_1576 or Dsui_2219 | -
R07604 | H(+) + [Dihydrolipoyllysine-residue (2-methylpropanoyl)transferase] S-(2-methylbutanoyl)dihydrolipoyllysine + Thiamine diphosphate <=> 2-Methyl-1-hydroxybutyl-TPP + Enzyme N6-(lipoyl)lysine | intracellular | 1.2.4.4 | Dsui_1576 or Dsui_2219 | -
R07603 | 2 H(+) + (S)-3-methyl-2-oxovalerate + Thiamine diphosphate <=> CO(2) + 2-Methyl-1-hydroxybutyl-TPP | intracellular | 1.2.4.4 | Dsui_1576 or Dsui_2219 | -
3-Hydroxy-2-methylpropanoate:NAD+ oxidoreductase | 3-hydroxy-2-isobutyrate + NAD(+) <=> H(+) + NADH(2-) + (S)-methylmalonate semialdehyde | intracellular | 1.1.1.31, 1.1.1.35 | Dsui_0323 or MetaCyc_GHAS_3435_MONOMER | -
(S)-Methylmalonate semialdehyde:NAD+ oxidoreductase | H2O + NAD(+) + (S)-methylmalonate semialdehyde <=> 2 H(+) + NADH(2-) + methylmalonate(2-) | intracellular | 1.2.1.3 | Dsui_1464 | -
L-leucine:NAD+ oxidoreductase (deaminating) | H(+) + NADH(2-) + NH4(+) + 4-methyl-2-oxopentanoate <=> L-leucine zwitterion + H2O + NAD(+) | intracellular | 1.4.1.9 | Dsui_2030 or Dsui_3339 or MetaCyc_GHAS_3210_MONOMER | -
L-Leucine:2-oxoglutarate aminotransferase | 4-methyl-2-oxopentanoate + L-glutamate <=> L-leucine zwitterion + 2-oxoglutarate | intracellular | 2.6.1.42, 2.6.1.6, 2.6.1.67 | Dsui_2030 or Dsui_3339 or MetaCyc_GHAS_900_MONOMER | -
L-Valine:2-oxoglutarate aminotransferase | 3-methyl-2-oxobutanoate + L-glutamate <=> L-valine zwitterion + 2-oxoglutarate | intracellular | 2.6.1.42, 2.6.1.6 | Dsui_2030 or Dsui_3339 or Dsui_2908 or MetaCyc_GHAS_900_MONOMER | -
L-Isoleucine:2-oxoglutarate aminotransferase | 2-oxoglutarate + L-isoleucine zwitterion <=> (S)-3-methyl-2-oxovalerate + L-glutamate | intracellular | 2.6.1.42, 2.6.1.67 | Dsui_2030 or Dsui_3339 or MetaCyc_GHAS_900_MONOMER | -
L-Isoleucine:oxygen oxidoreductase (deaminating) | H2O + L-isoleucine zwitterion + dioxygen <=> NH4(+) + hydrogen peroxide + (S)-3-methyl-2-oxovalerate | intracellular | 1.4.3.2 | Dsui_2030 or Dsui_3339 | -
L-Valine:NAD+ oxidoreductase(deaminating) | H(+) + NADH(2-) + NH4(+) + 3-methyl-2-oxobutanoate <=> L-valine zwitterion + H2O + NAD(+) | intracellular | 1.4.1.23, 1.4.1.9 | Dsui_2030 or Dsui_2908 or Dsui_3339 | -
L-3-amino-isobutanoate:2-oxoglutarate aminotransferase | 2-oxoglutarate + (S)-3-aminoisobutyric acid zwitterion <=> L-glutamate + (S)-methylmalonate semialdehyde | intracellular | 2.6.1.22 | - | -
(R)-Methylmalonyl-CoA CoA-carbonylmutase | succinyl-CoA(5-) <=> (R)-methylmalonyl-CoA(5-) | intracellular | 5.4.99.2 | Dsui_0519 or Dsui_1105 | -
(S)-3-Hydroxyisobutyryl-CoA hydro-lyase | H2O + methacrylyl-CoA <=> (S)-3-hydroxyisobutyryl-CoA | intracellular | 4.2.1.17 | Dsui_0323 or Dsui_1378 | -

Subsystem: Valine, leucine and isoleucine degradation